Pathway: Microbial metabolism in diverse environments - Streptococcus agalactiae 2-22 (serotype Ib)
KEGG pathway sagl01120
Organism: Streptococcus agalactiae 2-22 (serotype Ib) (Prokaryotes > Bacteria > Bacilli > Streptococcus)
Genes are placed on KEGG's reference pathway by orthology. The organism may not use every step.
Class: Pathway map

[Pentose phosphate pathway, non-oxidative phase, fructose-6P => ribose-5P (module M00007, complete in this genome)]
Step 1: D-Fructose 6-phosphate + D-Glyceraldehyde 3-phosphate <=> D-Erythrose 4-phosphate + D-Xylulose 5-phosphate (R01067, EC 2.2.1.1). Catalysed by transketolase: GBS222_0040, GBS222_0344, GBS222_0345.
Step 2: D-Erythrose 4-phosphate + D-Fructose 6-phosphate <=> Sedoheptulose 7-phosphate + D-Glyceraldehyde 3-phosphate. Sedoheptulose 7-phosphate + D-Glyceraldehyde 3-phosphate <=> D-Erythrose 4-phosphate + D-Fructose 6-phosphate (R08575, EC 2.2.1.2). Catalysed by transaldolase: GBS222_1529.
Step 3: Sedoheptulose 7-phosphate + D-Glyceraldehyde 3-phosphate <=> D-Ribose 5-phosphate + D-Xylulose 5-phosphate (R01641, EC 2.2.1.1). Catalysed by transketolase: GBS222_0040, GBS222_0344, GBS222_0345.
Step 4: D-Xylulose 5-phosphate <=> D-Ribulose 5-phosphate. D-Ribulose 5-phosphate <=> D-Xylulose 5-phosphate (R01529, EC 5.1.3.1). Catalysed by ribulose-phosphate 3-epimerase: rpe (GBS222_1497).
Step 5: D-Ribulose 5-phosphate <=> D-Ribose 5-phosphate. D-Ribose 5-phosphate <=> D-Ribulose 5-phosphate (R01056, EC 5.3.1.6). Catalysed by ribose 5-phosphate isomerase A: rpiA (GBS222_1011).

[Ascorbate degradation, ascorbate => D-xylulose-5P (module M00550, complete in this genome)]
Step 1: Ascorbate <=> L-Ascorbate 6-phosphate. Protein N(pi)-phospho-L-histidine + Ascorbate <=> Protein histidine + L-Ascorbate 6-phosphate (R07671, EC 2.7.1.194). Catalysed by ascorbate PTS system EIIA or EIIAB component: GBS222_1533; ascorbate PTS system EIIB component: GBS222_0342, GBS222_1534; ascorbate PTS system EIIC component: ulaA (GBS222_0343), ulaA (GBS222_1535).
Step 2: L-Ascorbate 6-phosphate <=> 3-Dehydro-L-gulonate 6-phosphate. L-Ascorbate 6-phosphate + H2O <=> 3-Dehydro-L-gulonate 6-phosphate (R07677, EC 3.1.1.-). Catalysed by L-ascorbate 6-phosphate lactonase: GBS222_1520.
Step 3: 3-Dehydro-L-gulonate 6-phosphate <=> L-Xylulose 5-phosphate. 3-Dehydro-L-gulonate 6-phosphate + H+ <=> L-Xylulose 5-phosphate + CO2 (R07125, EC 4.1.1.85). Catalysed by 3-dehydro-L-gulonate-6-phosphate decarboxylase: ulaD (GBS222_1532).
Step 4: L-Xylulose 5-phosphate <=> L-Ribulose 5-phosphate. L-Ribulose 5-phosphate <=> L-Xylulose 5-phosphate (R03244, EC 5.1.3.22). Catalysed by L-ribulose-5-phosphate 3-epimerase: GBS222_1531.
Step 5: L-Ribulose 5-phosphate <=> D-Xylulose 5-phosphate (R05850, EC 5.1.3.4). Catalysed by L-ribulose-5-phosphate 4-epimerase: araD (GBS222_1530).

[Reductive pentose phosphate cycle (Calvin cycle) (module M00165, partly present)]
Step 1: CO2 + D-Ribulose 1,5-bisphosphate <=> 3-Phospho-D-glycerate. Reaction R00024. No gene is listed for this step.
Step 2: 3-Phospho-D-glycerate <=> 3-Phospho-D-glyceroyl phosphate. ATP + 3-Phospho-D-glycerate <=> ADP + 3-Phospho-D-glyceroyl phosphate (R01512, EC 2.7.2.3). Catalysed by phosphoglycerate kinase: pgk (GBS222_1487).
Step 3: 3-Phospho-D-glyceroyl phosphate <=> D-Glyceraldehyde 3-phosphate. D-Glyceraldehyde 3-phosphate + Orthophosphate + NAD+ <=> 3-Phospho-D-glyceroyl phosphate + NADH + H+ (R01061, EC 1.2.1.12). Catalysed by glyceraldehyde 3-phosphate dehydrogenase (phosphorylating): gap (GBS222_1489).
Step 4: D-Glyceraldehyde 3-phosphate <=> Glycerone phosphate (R01015, EC 5.3.1.1). Catalysed by triosephosphate isomerase (TIM): tpiA (GBS222_0636).
Step 5: D-Glyceraldehyde 3-phosphate + Glycerone phosphate <=> D-Fructose 1,6-bisphosphate. D-Fructose 1,6-bisphosphate <=> Glycerone phosphate + D-Glyceraldehyde 3-phosphate (R01068, EC 4.1.2.13). Catalysed by fructose-bisphosphate aldolase, class II: fba (GBS222_0277).
Step 6: D-Fructose 1,6-bisphosphate <=> D-Fructose 6-phosphate. D-Fructose 1,6-bisphosphate + H2O <=> D-Fructose 6-phosphate + Orthophosphate (R00762, EC 3.1.3.11). Catalysed by fructose-1,6-bisphosphatase III: fbp (GBS222_0493).
Step 7: D-Fructose 6-phosphate + D-Glyceraldehyde 3-phosphate <=> D-Erythrose 4-phosphate + D-Xylulose 5-phosphate. Reaction R01067 (GBS222_0040, GBS222_0344, GBS222_0345), as in step 1 of module M00007.
Step 8: D-Erythrose 4-phosphate + Glycerone phosphate <=> Sedoheptulose 1,7-bisphosphate. Sedoheptulose 1,7-bisphosphate <=> Glycerone phosphate + D-Erythrose 4-phosphate (R01829, EC 4.1.2.13). Catalysed by fructose-bisphosphate aldolase, class II: fba.
Step 9: From the product of step 7: D-Erythrose 4-phosphate + D-Fructose 6-phosphate <=> Sedoheptulose 7-phosphate + D-Glyceraldehyde 3-phosphate. Reaction R08575 (GBS222_1529), as in step 2 of module M00007.
Step 10: From the product of step 8: Sedoheptulose 1,7-bisphosphate <=> Sedoheptulose 7-phosphate. Reaction R01845. No gene is listed for this step.
Step 11: Sedoheptulose 7-phosphate + D-Glyceraldehyde 3-phosphate <=> D-Ribose 5-phosphate + D-Xylulose 5-phosphate. Reaction R01641 (GBS222_0040, GBS222_0344, GBS222_0345), as in step 3 of module M00007.
Step 12: D-Ribose 5-phosphate <=> D-Ribulose 5-phosphate. Reaction R01056 (rpiA), as in step 5 of module M00007.
Step 13: From the product of step 11: D-Xylulose 5-phosphate <=> D-Ribulose 5-phosphate. Reaction R01529 (rpe), as in step 4 of module M00007.
Step 14: D-Ribulose 5-phosphate <=> D-Ribulose 1,5-bisphosphate. Reaction R01523. No gene is listed for this step.

[Pentose phosphate pathway (Pentose phosphate cycle) (module M00004, partly present)]
Step 1: beta-D-Glucose 6-phosphate <=> D-Glucono-1,5-lactone 6-phosphate. Reaction R02736 or R10907. No gene is listed for this step.
Step 2: D-Glucono-1,5-lactone 6-phosphate <=> 6-Phospho-D-gluconate. Reaction R02035. No gene is listed for this step.
Step 3: 6-Phospho-D-gluconate <=> D-Ribulose 5-phosphate. Reaction R01528 or R10221. No gene is listed for this step.
Step 4: D-Ribulose 5-phosphate <=> D-Xylulose 5-phosphate. Reaction R01529 (rpe), as in step 4 of module M00007.
Step 5: From the product of step 3: D-Ribulose 5-phosphate <=> D-Ribose 5-phosphate. Reaction R01056 (rpiA), as in step 5 of module M00007.
Step 6: D-Ribose 5-phosphate + D-Xylulose 5-phosphate <=> Sedoheptulose 7-phosphate + D-Glyceraldehyde 3-phosphate. Reaction R01641 (GBS222_0040, GBS222_0344, GBS222_0345), as in step 3 of module M00007.
Step 7: Sedoheptulose 7-phosphate + D-Glyceraldehyde 3-phosphate <=> D-Erythrose 4-phosphate + D-Fructose 6-phosphate. Reaction R08575 (GBS222_1529), as in step 2 of module M00007.
Step 8: D-Erythrose 4-phosphate + D-Xylulose 5-phosphate <=> D-Fructose 6-phosphate + D-Glyceraldehyde 3-phosphate. Reaction R01067 (GBS222_0040, GBS222_0344, GBS222_0345), as in step 1 of module M00007.
Step 9: D-Fructose 6-phosphate <=> alpha-D-Glucose 6-phosphate. alpha-D-Glucose 6-phosphate <=> D-Fructose 6-phosphate (R13199, EC 5.3.1.9). Catalysed by glucose-6-phosphate isomerase: pgi (GBS222_0156).
Step 10: alpha-D-Glucose 6-phosphate <=> beta-D-Glucose 6-phosphate (R02739, EC 5.3.1.9). Catalysed by glucose-6-phosphate isomerase: pgi.

[Semi-phosphorylative Entner-Doudoroff pathway, gluconate => glycerate-3P (module M00308, partly present)]
Step 1: D-Gluconic acid <=> 2-Dehydro-3-deoxy-D-gluconate. Reaction R01538. No gene is listed for this step.
Step 2: 2-Dehydro-3-deoxy-D-gluconate <=> 2-Dehydro-3-deoxy-6-phospho-D-gluconate. ATP + 2-Dehydro-3-deoxy-D-gluconate <=> ADP + 2-Dehydro-3-deoxy-6-phospho-D-gluconate (R01541, EC 2.7.1.45). Catalysed by 2-dehydro-3-deoxygluconokinase: GBS222_0571.
Step 3: 2-Dehydro-3-deoxy-6-phospho-D-gluconate <=> D-Glyceraldehyde 3-phosphate + Pyruvate (R05605, EC 4.1.2.14). Catalysed by 2-dehydro-3-deoxyphosphogluconate aldolase / (4S)-4-hydroxy-2-oxoglutarate aldolase: GBS222_1567.
Step 4: D-Glyceraldehyde 3-phosphate <=> 3-Phospho-D-glyceroyl phosphate. Reaction R01061 (gap), as in step 3 of module M00165.
Step 5: 3-Phospho-D-glyceroyl phosphate <=> 3-Phospho-D-glycerate. Reaction R01512 (pgk), as in step 2 of module M00165.

[C4-dicarboxylic acid cycle, NADP - malic enzyme type (module M00172, partly present)]
Step 1: Phosphoenolpyruvate <=> Oxaloacetate. Orthophosphate + Oxaloacetate <=> H2O + Phosphoenolpyruvate + CO2 (R00345, EC 4.1.1.31). Catalysed by phosphoenolpyruvate carboxylase: ppc (GBS222_0633).
Step 2: Oxaloacetate <=> (S)-Malate. Reaction R00343. No gene is listed for this step.
Step 3: (S)-Malate <=> Pyruvate + CO2. Reaction R00216. No gene is listed for this step.
Step 4: Pyruvate <=> Phosphoenolpyruvate. ATP + Pyruvate + Orthophosphate <=> AMP + Phosphoenolpyruvate + Diphosphate (R00206, EC 2.7.9.1). Catalysed by pyruvate, orthophosphate dikinase: ppdK (GBS222_1396).

[Further reactions]
- Acetyl-CoA <=> Malonyl-CoA. ATP + Acetyl-CoA + HCO3- <=> ADP + Orthophosphate + Malonyl-CoA (R00742, EC 6.4.1.2). Catalysed by acetyl-CoA carboxylase, biotin carboxylase subunit: accC (GBS222_0108); acetyl-CoA carboxylase carboxyl transferase subunit alpha: accA (GBS222_0110); acetyl-CoA carboxylase carboxyl transferase subunit beta: accD (GBS222_0109); acetyl-CoA carboxylase biotin carboxyl carrier protein: accB (GBS222_0106).
- Acetoacetyl-CoA <=> Acetyl-CoA. 2 Acetyl-CoA <=> CoA + Acetoacetyl-CoA (R00238, EC 2.3.1.9). Catalysed by acetyl-CoA C-acetyltransferase: GBS222_0444.
- Catechol <=> 2-Hydroxymuconate semialdehyde. Catechol + Oxygen <=> 2-Hydroxymuconate semialdehyde (R00816, EC 1.13.11.2). Catalysed by catechol 2,3-dioxygenase: GBS222_1687.
- 2-Hydroxymuconate <=> gamma-Oxalocrotonate (R03966, EC 5.3.2.6). Catalysed by 4-oxalocrotonate tautomerase: GBS222_0903.
- Acetaldehyde <=> Acetyl-CoA. Acetaldehyde + CoA + NAD+ <=> Acetyl-CoA + NADH + H+ (R00228, EC 1.2.1.10). Catalysed by acetaldehyde dehydrogenase / alcohol dehydrogenase: GBS222_0204.
- 4-Methylcatechol <=> 2-Hydroxy-5-methyl-cis,cis-muconic semialdehyde. 4-Methylcatechol + Oxygen <=> 2-Hydroxy-5-methyl-cis,cis-muconic semialdehyde (R05295, EC 1.13.11.2). Catalysed by catechol 2,3-dioxygenase: GBS222_1687.
- 2-Hydroxy-5-methyl-cis,cis-muconate <=> 2-Oxo-5-methyl-cis-muconate (R05389, EC 5.3.2.6). Catalysed by 4-oxalocrotonate tautomerase: GBS222_0903.
- 5-Oxopentanoate <=> Glutarate. 5-Oxopentanoate + NAD+ + H2O <=> Glutarate + NADH + H+ (R02401, EC 1.2.1.20). Catalysed by succinate-semialdehyde dehydrogenase / glutarate-semialdehyde dehydrogenase: GBS222_0954.
- Glycine <=> L-Serine. 5,10-Methylenetetrahydrofolate + Glycine + H2O <=> Tetrahydrofolate + L-Serine (R00945, EC 2.1.2.1). Catalysed by glycine hydroxymethyltransferase: GBS222_0536, glyA (GBS222_0898).
- D-Glycerate <=> 2-Phospho-D-glycerate. D-Glycerate + ATP <=> 2-Phospho-D-glycerate + ADP (R08572, EC 2.7.1.165). Catalysed by glycerate 2-kinase: GBS222_0666.
- 2-Phospho-D-glycerate <=> Phosphoenolpyruvate. 2-Phospho-D-glycerate <=> Phosphoenolpyruvate + H2O (R00658, EC 4.2.1.11). Catalysed by enolase 1/2/3: eno (GBS222_0526).
- (3S)-3-Hydroxyadipyl-CoA <=> 3-Oxoadipyl-CoA. (3S)-3-Hydroxyadipyl-CoA + NAD+ <=> 3-Oxoadipyl-CoA + NADH + H+ (R06941, EC 1.1.1.157). Catalysed by 3-hydroxybutyryl-CoA dehydrogenase: GBS222_1399.
- Acetate <=> Acetyl phosphate. ATP + Acetate <=> ADP + Acetyl phosphate (R00315, EC 2.7.2.1). Catalysed by acetate kinase: ackA (GBS222_0317).
- Formate + Tetrahydrofolate <=> 10-Formyltetrahydrofolate. Tetrahydrofolate + Formate + ATP <=> ADP + Orthophosphate + 10-Formyltetrahydrofolate (R00943, EC 6.3.4.3). Catalysed by formate--tetrahydrofolate ligase: fhs (GBS222_0881).
- 10-Formyltetrahydrofolate <=> 5,10-Methenyltetrahydrofolate. 5,10-Methenyltetrahydrofolate + H2O <=> 10-Formyltetrahydrofolate + H+ (R01655, EC 3.5.4.9). Catalysed by methylenetetrahydrofolate dehydrogenase (NADP+) / methenyltetrahydrofolate cyclohydrolase: folD (GBS222_0471).
- 5,10-Methenyltetrahydrofolate <=> 5,10-Methylenetetrahydrofolate. 5,10-Methylenetetrahydrofolate + NADP+ <=> 5,10-Methenyltetrahydrofolate + NADPH (R01220, EC 1.5.1.5). Catalysed by methylenetetrahydrofolate dehydrogenase (NADP+) / methenyltetrahydrofolate cyclohydrolase: folD.
- L-Aspartate <=> 4-Phospho-L-aspartate. ATP + L-Aspartate <=> ADP + 4-Phospho-L-aspartate (R00480, EC 2.7.2.4). Catalysed by aspartate kinase: GBS222_0096.
- 4-Phospho-L-aspartate <=> L-Aspartate 4-semialdehyde. L-Aspartate 4-semialdehyde + Orthophosphate + NADP+ <=> 4-Phospho-L-aspartate + NADPH + H+ (R02291, EC 1.2.1.11). Catalysed by aspartate-semialdehyde dehydrogenase: asd (GBS222_0876).
- D-Fructose 6-phosphate <=> D-Fructose 1,6-bisphosphate. ATP + D-Fructose 6-phosphate <=> ADP + D-Fructose 1,6-bisphosphate (R00756, EC 2.7.1.11). Catalysed by 6-phosphofructokinase 1: pfkA (GBS222_0785).
- Pyruvate <=> Phosphoenolpyruvate. ATP + Pyruvate <=> ADP + Phosphoenolpyruvate (R00200, EC 2.7.1.40). Catalysed by pyruvate kinase: pyk (GBS222_0786).
- Pyruvate <=> Acetyl-CoA. Pyruvate + CoA + NAD+ <=> Acetyl-CoA + CO2 + NADH + H+ (R00209, EC 1.2.1.104). Catalysed by pyruvate dehydrogenase E1 component subunit alpha: GBS222_0749; pyruvate dehydrogenase E1 component subunit beta: GBS222_0750; dihydrolipoyl dehydrogenase: GBS222_0752; pyruvate dehydrogenase E2 component (dihydrolipoyllysine-residue acetyltransferase): GBS222_0751.
- Pyruvate <=> Acetyl-CoA. Acetyl-CoA + Formate <=> CoA + Pyruvate (R00212, EC 2.3.1.54). Catalysed by formate C-acetyltransferase: pflB (GBS222_1448).
- Succinate semialdehyde <=> Succinate. Succinate semialdehyde + NAD+ + H2O <=> Succinate + NADH + H+ (R00713, EC 1.2.1.16). Catalysed by succinate-semialdehyde dehydrogenase / glutarate-semialdehyde dehydrogenase: GBS222_0954.
- Succinate semialdehyde <=> Succinate. Succinate semialdehyde + NADP+ + H2O <=> Succinate + NADPH + H+ (R00714, EC 1.2.1.16, 1.2.1.79). Catalysed by succinate-semialdehyde dehydrogenase / glutarate-semialdehyde dehydrogenase: GBS222_0954.
- (S)-3-Hydroxybutanoyl-CoA <=> Acetoacetyl-CoA. (S)-3-Hydroxybutanoyl-CoA + NADP+ <=> Acetoacetyl-CoA + NADPH + H+ (R01976, EC 1.1.1.157). Catalysed by 3-hydroxybutyryl-CoA dehydrogenase: GBS222_1399.
- 2-Oxoglutarate <=> Succinyl-CoA. 2-Oxoglutarate + CoA + NAD+ <=> Succinyl-CoA + CO2 + NADH + H+ (R08549, EC 1.2.1.105). Catalysed by dihydrolipoyl dehydrogenase: GBS222_0752.
- 3-Phospho-D-glycerate <=> 3-Phosphonooxypyruvate. 3-Phospho-D-glycerate + NAD+ <=> 3-Phosphonooxypyruvate + NADH + H+ (R01513, EC 1.1.1.95). Catalysed by D-3-phosphoglycerate dehydrogenase / 2-oxoglutarate reductase: GBS222_1300.
- D-Glyceraldehyde 3-phosphate <=> 3-Phospho-D-glycerate. D-Glyceraldehyde 3-phosphate + NADP+ + H2O <=> 3-Phospho-D-glycerate + NADPH + H+ (R01058, EC 1.2.1.9). Catalysed by glyceraldehyde-3-phosphate dehydrogenase (NADP+): gapN (GBS222_0694).
- D-Ribose 5-phosphate <=> 5-Phospho-alpha-D-ribose 1-diphosphate. ATP + D-Ribose 5-phosphate <=> AMP + 5-Phospho-alpha-D-ribose 1-diphosphate (R01049, EC 2.7.6.1). Catalysed by ribose-phosphate pyrophosphokinase: prs (GBS222_0166), prs (GBS222_0920).
- L-Serine <=> O-Acetyl-L-serine. L-Serine + Acetyl-CoA <=> O-Acetyl-L-serine + CoA (R00586, EC 2.3.1.30). Catalysed by serine O-acetyltransferase: cysE (GBS222_0350).
- L-Serine <=> 5,10-Methylenetetrahydromethanopterin. L-Serine + 5,6,7,8-Tetrahydromethanopterin <=> 5,10-Methylenetetrahydromethanopterin + Glycine + H2O (R09099, EC 2.1.2.1). Catalysed by glycine hydroxymethyltransferase: GBS222_0536, glyA.
- 2-Phospho-D-glycerate <=> 3-Phospho-D-glycerate (R01518, EC 5.4.2.11). Catalysed by 2,3-bisphosphoglycerate-dependent phosphoglycerate mutase: gpmA (GBS222_0637).
- alpha-D-Glucose 6-phosphate <=> beta-D-Fructose 6-phosphate (R02740, EC 5.3.1.9). Catalysed by glucose-6-phosphate isomerase: pgi.
- 2,3-Dihydroxytoluene <=> 2-Hydroxy-6-keto-2,4-heptadienoate. 2,3-Dihydroxytoluene + Oxygen <=> 2-Hydroxy-6-keto-2,4-heptadienoate (R04089, EC 1.13.11.2). Catalysed by catechol 2,3-dioxygenase: GBS222_1687.
- Ammonia <=> L-Glutamine. ATP + L-Glutamate + Ammonia <=> ADP + Orthophosphate + L-Glutamine (R00253, EC 6.3.1.2). Catalysed by glutamine synthetase: glnA (GBS222_1484).
- Acrylic acid <=> Acrylamide. Acrylic acid + Ammonia <=> Acrylamide + H2O (R05551, EC 3.5.1.4). Catalysed by amidase: GBS222_1222.
- 3'-Phosphoadenylyl sulfate <=> Adenylyl sulfate. 3'-Phosphoadenylyl sulfate + H2O <=> Adenylyl sulfate + Orthophosphate (R00508, EC 3.1.3.7). Catalysed by bifunctional oligoribonuclease and PAP phosphatase NrnA: GBS222_0513.
- Carbamoyl phosphate <=> Ammonia + CO2. ATP + Ammonia + HCO3- <=> ADP + Carbamoyl phosphate + H2O (R00150, EC 2.7.2.2). Catalysed by carbamate kinase: arcC (GBS222_1717), arcC (GBS222_1759).
- D-Glucose 1-phosphate <=> UDP-glucose. UTP + D-Glucose 1-phosphate <=> Diphosphate + UDP-glucose (R00289, EC 2.7.7.9). Catalysed by UTP--glucose-1-phosphate uridylyltransferase: galU (GBS222_0160).
- O-Phospho-L-serine <=> L-Serine. O-Phospho-L-serine + H2O <=> L-Serine + Orthophosphate (R00582, EC 3.1.3.3). Catalysed by phosphoserine phosphatase: serB (GBS222_0523).
- (R)-Lactate <=> Pyruvate. (R)-Lactate + NAD+ <=> Pyruvate + NADH + H+ (R00704, EC 1.1.1.28). Catalysed by D-lactate dehydrogenase: ldhA (GBS222_0569).
- Ethanol <=> Acetaldehyde. Ethanol + NAD+ <=> Acetaldehyde + NADH + H+ (R00754, EC 1.1.1.1). Catalysed by acetaldehyde dehydrogenase / alcohol dehydrogenase: GBS222_0204.
- D-Fructose 1-phosphate <=> Glycerone phosphate. D-Fructose 1-phosphate <=> Glycerone phosphate + D-Glyceraldehyde (R02568, EC 4.1.2.13). Catalysed by fructose-bisphosphate aldolase, class II: fba.
- alpha-D-Glucose <=> beta-D-Glucose (R01602, EC 5.1.3.3). Catalysed by aldose 1-epimerase: GBS222_0413.
- D-Glucose 1-phosphate <=> alpha-D-Glucose 6-phosphate (R00959, EC 5.4.2.2). Catalysed by phosphoglucomutase: GBS222_0470, GBS222_0892.
- Butanal <=> Butanoyl-CoA. Butanal + CoA + NAD+ <=> Butanoyl-CoA + NADH + H+ (R01172, EC 1.2.1.10). Catalysed by acetaldehyde dehydrogenase / alcohol dehydrogenase: GBS222_0204.
- Benzoyl phosphate <=> Benzoate. Benzoyl phosphate + H2O <=> Benzoate + Orthophosphate (R01421, EC 3.6.1.7). Catalysed by acylphosphatase: GBS222_1339.
- L-Homoserine <=> O-Phospho-L-homoserine. ATP + L-Homoserine <=> ADP + O-Phospho-L-homoserine (R01771, EC 2.7.1.39). Catalysed by homoserine kinase: thrB (GBS222_0950).
- O-Phospho-L-homoserine <=> L-Threonine. O-Phospho-L-homoserine + H2O <=> L-Threonine + Orthophosphate (R01466, EC 4.2.3.1). Catalysed by threonine synthase: thrC (GBS222_0206).
- L-Threonine <=> Glycine. L-Threonine <=> Glycine + Acetaldehyde (R00751, EC 4.1.2.48). Catalysed by threonine aldolase: ltaE (GBS222_1477).
- L-Homoserine <=> L-Aspartate 4-semialdehyde. L-Homoserine + NAD+ <=> L-Aspartate 4-semialdehyde + NADH + H+ (R01773, EC 1.1.1.3). Catalysed by homoserine dehydrogenase: hom (GBS222_0951).
- L-Homoserine <=> L-Aspartate 4-semialdehyde. L-Homoserine + NADP+ <=> L-Aspartate 4-semialdehyde + NADPH + H+ (R01775, EC 1.1.1.3). Catalysed by homoserine dehydrogenase: hom.
- L-Rhamnulose 1-phosphate <=> (S)-Lactaldehyde + Glycerone phosphate. L-Rhamnulose 1-phosphate <=> Glycerone phosphate + (S)-Lactaldehyde (R02263, EC 4.1.2.19). Catalysed by rhamnulose-1-phosphate aldolase: rhaD (GBS222_0401).
- (S)-Lactate <=> Pyruvate. (S)-Lactate + NAD+ <=> Pyruvate + NADH + H+ (R00703, EC 1.1.1.27). Catalysed by L-lactate dehydrogenase: ldh (GBS222_0803).
- N-Succinyl-LL-2,6-diaminoheptanedioate <=> LL-2,6-Diaminoheptanedioate. N-Succinyl-LL-2,6-diaminoheptanedioate + H2O <=> Succinate + LL-2,6-Diaminoheptanedioate (R02734, EC 3.5.1.18). Catalysed by succinyl-diaminopimelate desuccinylase: GBS222_1370.
- 2-Carboxy-2,5-dihydro-5-oxofuran-2-acetate <=> 2-Oxo-2,3-dihydrofuran-5-acetate. 2-Carboxy-2,5-dihydro-5-oxofuran-2-acetate <=> 2-Oxo-2,3-dihydrofuran-5-acetate + CO2 (R03470, EC 4.1.1.44). Catalysed by 4-carboxymuconolactone decarboxylase: GBS222_0386.
- O-Phospho-L-serine <=> 3-Phosphonooxypyruvate. O-Phospho-L-serine + 2-Oxoglutarate <=> 3-Phosphonooxypyruvate + L-Glutamate (R04173, EC 2.6.1.52). Catalysed by phosphoserine aminotransferase: GBS222_1302.
- 3-Sulfocatechol <=> 2-Hydroxymuconate. 3-Sulfocatechol + Oxygen + H2O <=> 2-Hydroxymuconate + Sulfite (R07795, EC 1.13.11.2). Catalysed by catechol 2,3-dioxygenase: GBS222_1687.
- trans-3-Chloro-2-propene-1-ol <=> trans-3-Chloroallyl aldehyde. trans-3-Chloro-2-propene-1-ol + NAD+ <=> trans-3-Chloroallyl aldehyde + NADH + H+ (R05233, EC 1.1.1.1). Catalysed by acetaldehyde dehydrogenase / alcohol dehydrogenase: GBS222_0204.
- cis-3-Chloro-2-propene-1-ol <=> cis-3-Chloroallyl aldehyde. cis-3-Chloro-2-propene-1-ol + NAD+ <=> cis-3-Chloroallyl aldehyde + NADH + H+ (R05234, EC 1.1.1.1). Catalysed by acetaldehyde dehydrogenase / alcohol dehydrogenase: GBS222_0204.
- 3-Vinylcatechol <=> 2-Hydroxy-6-oxoocta-2,4,7-trienoate. 3-Vinylcatechol + Oxygen <=> 2-Hydroxy-6-oxoocta-2,4,7-trienoate (R05404, EC 1.13.11.2). Catalysed by catechol 2,3-dioxygenase: GBS222_1687.
- 4-Chlorocatechol <=> 5-Chloro-2-hydroxymuconic semialdehyde. 4-Chlorocatechol + Oxygen <=> 5-Chloro-2-hydroxymuconic semialdehyde (R05406, EC 1.13.11.2). Catalysed by catechol 2,3-dioxygenase: GBS222_1687.
- D-Mannonate <=> 2-Dehydro-3-deoxy-D-gluconate. D-Mannonate <=> 2-Dehydro-3-deoxy-D-gluconate + H2O (R05606, EC 4.2.1.8). Catalysed by mannonate dehydratase: uxuA (GBS222_0576).
- 1-Hydroxymethylnaphthalene <=> 1-Naphthaldehyde. 1-Hydroxymethylnaphthalene + NAD+ <=> 1-Naphthaldehyde + NADH + H+ (R06917, EC 1.1.1.1). Catalysed by acetaldehyde dehydrogenase / alcohol dehydrogenase: GBS222_0204.
- (2-Naphthyl)methanol <=> 2-Naphthaldehyde. (2-Naphthyl)methanol + NAD+ <=> 2-Naphthaldehyde + NADH + H+ (R06927, EC 1.1.1.1). Catalysed by acetaldehyde dehydrogenase / alcohol dehydrogenase: GBS222_0204.
- 2-Phenylacetamide <=> Phenylacetic acid. 2-Phenylacetamide + H2O <=> Phenylacetic acid + Ammonia (R02540, EC 3.5.1.4). Catalysed by amidase: GBS222_1222.
- Benzamide <=> Benzoate. Benzamide + H2O <=> Benzoate + Ammonia (R05590, EC 3.5.1.4). Catalysed by amidase: GBS222_1222.
- scyllo-Inositol <=> 2,4,6/3,5-Pentahydroxycyclohexanone. scyllo-Inositol + NADP+ <=> 2,4,6/3,5-Pentahydroxycyclohexanone + NADPH + H+ (R09954, EC 1.1.1.-). Catalysed by scyllo-inositol 2-dehydrogenase (NADP+): GBS222_1279.

[Modules complete in this genome]
- Pentose phosphate pathway, non-oxidative phase, fructose-6P => ribose-5P (M00007)
- Ascorbate degradation, ascorbate => D-xylulose-5P (M00550)
